BiGGr 562_55235: Transport, Inner Membrane (part 2 of 2)
Organism: Escherichia coli (genome 562.55235)
301 reactions and 268 genes.
The model file names no subsystems; reactions are grouped by the subsystem or pathway that their identifiers have in BiGG, VMH, KEGG or MetaCyc, so a group may be only a fragment of its pathway.

- ATP(4-) [cytosol] + H2O [cytosol] + L-methionine (S)-S-oxide [periplasm] -> ADP(3-) [cytosol] + hydron [cytosol] + L-methionine (S)-S-oxide [cytosol] + phosphate [cytosol]. L-methionine S-oxide transport via ABC system (periplasm), no gene assigned.
- ATP(4-) [cytosol] + H2O [cytosol] + isethionate [periplasm] -> ADP(3-) [cytosol] + hydron [cytosol] + isethionate [cytosol] + phosphate [cytosol]. isethionate transport via ABC system (periplasm), encoded by (LEGNKFKD_03345 and LEGNKFKD_03344 and LEGNKFKD_03343) or (LEGNKFKD_02735 and LEGNKFKD_02734 and LEGNKFKD_02732).
- myo-inositol [periplasm] + sodium(1+) [periplasm] -> myo-inositol [cytosol] + sodium(1+) [cytosol]. Na+/myo-inositol symporter (periplasm), encoded by LEGNKFKD_00024.
- ATP(4-) [cytosol] + H2O [cytosol] + L-methionine (R)-S-oxide [periplasm] -> ADP(3-) [cytosol] + hydron [cytosol] + L-methionine (R)-S-oxide [cytosol] + phosphate [cytosol]. L-methionine R-oxide transport via ABC system (periplasm), no gene assigned.
- ATP(4-) [cytosol] + H2O [cytosol] + methanesulfonate [periplasm] -> ADP(3-) [cytosol] + hydron [cytosol] + methanesulfonate [cytosol] + phosphate [cytosol]. methanesulfonate transport via ABC system (periplasm), encoded by LEGNKFKD_02735 and LEGNKFKD_02732 and LEGNKFKD_02734.
- ATP(4-) [cytosol] + H2O [cytosol] + maltose [periplasm] -> ADP(3-) [cytosol] + hydron [cytosol] + maltose [cytosol] + phosphate [cytosol]. maltose transport via ABC system (periplasm) (EC 3.6.3.19), encoded by LEGNKFKD_04085 and LEGNKFKD_04082 and LEGNKFKD_04086 and LEGNKFKD_04084.
- alpha-D-mannose 6-phosphate(2-) [periplasm] + 2 phosphate [cytosol] -> alpha-D-mannose 6-phosphate(2-) [cytosol] + 2 phosphate [periplasm]. Mannose-6-phosphate transport via phosphate antiport (periplasm), encoded by LEGNKFKD_00037.
- 2-(alpha-D-mannosyl)-D-glycerate [periplasm] + phosphonatoenolpyruvate [cytosol] -> 2-O-(6-phospho-alpha-D-mannosyl)-D-glycerate [cytosol] + pyruvate [cytosol]. 2-O-alpha-mannosyl-D-glycerate transport via PEP:Pyr PTS (periplasm), encoded by LEGNKFKD_01279 and LEGNKFKD_03010 and LEGNKFKD_01278.
- ATP(4-) [cytosol] + cobinamide [periplasm] + H2O [cytosol] -> ADP(3-) [cytosol] + cobinamide [cytosol] + hydron [cytosol] + phosphate [cytosol]. Cobinamide transport via ABC system (uptake, periplasm) (EC 3.6.3.33), encoded by LEGNKFKD_02000 and LEGNKFKD_03582 and LEGNKFKD_02002.
- D-mannitol [periplasm] + phosphonatoenolpyruvate [cytosol] -> D-mannitol 1-phosphate(2-) [cytosol] + pyruvate [cytosol]. mannitol transport via PEP:Pyr PTS (periplasm), encoded by (LEGNKFKD_01279 and LEGNKFKD_00104 and LEGNKFKD_01278) or (LEGNKFKD_01279 and LEGNKFKD_00802 and LEGNKFKD_00803 and LEGNKFKD_01278) or (LEGNKFKD_01279 and LEGNKFKD_01013 and LEGNKFKD_01015 and LEGNKFKD_01014 and LEGNKFKD_01278).
- NMN(-) [periplasm] -> NMN(-) [cytosol]. NMN permease (periplasm), encoded by LEGNKFKD_02989.
- sodium(1+) [periplasm] + (R)-pantothenate [periplasm] -> sodium(1+) [cytosol] + (R)-pantothenate [cytosol]. Pantothenate sodium symporter (periplasm), encoded by LEGNKFKD_00489.
- ATP(4-) [cytosol] + H2O [cytosol] + L-proline [periplasm] -> ADP(3-) [cytosol] + hydron [cytosol] + phosphate [cytosol] + L-proline [cytosol]. L-proline transport via ABC system (periplasm), encoded by LEGNKFKD_01040 and LEGNKFKD_01039 and LEGNKFKD_01038.
- sodium(1+) [periplasm] + L-proline [periplasm] -> sodium(1+) [cytosol] + L-proline [cytosol]. Na+/Proline-L symporter (periplasm), encoded by LEGNKFKD_02651.
- ATP(4-) [cytosol] + H2O [cytosol] + 1,4-butanediammonium [periplasm] -> ADP(3-) [cytosol] + hydron [cytosol] + phosphate [cytosol] + 1,4-butanediammonium [cytosol]. putrescine transport via ABC system (periplasm) (EC 3.6.3.31), encoded by (LEGNKFKD_02816 and LEGNKFKD_02815 and LEGNKFKD_02813 and LEGNKFKD_02814) or (LEGNKFKD_02252 and LEGNKFKD_02250 and LEGNKFKD_02251 and LEGNKFKD_02249) or (LEGNKFKD_02539 and LEGNKFKD_02538 and LEGNKFKD_02540 and LEGNKFKD_02541).
- cobamamide [periplasm] + ATP(4-) [cytosol] + H2O [cytosol] -> cobamamide [cytosol] + ADP(3-) [cytosol] + hydron [cytosol] + phosphate [cytosol]. Adenosylcobalamin transport via ABC system (periplasm), encoded by LEGNKFKD_02002 and LEGNKFKD_03582 and LEGNKFKD_02000.
- ATP(4-) [cytosol] + (R)-carnitine [periplasm] + H2O [cytosol] -> ADP(3-) [cytosol] + (R)-carnitine [cytosol] + hydron [cytosol] + phosphate [cytosol]. L-carnitine transport via ABC system (periplasm), encoded by LEGNKFKD_01038 and LEGNKFKD_01040 and LEGNKFKD_01039.
- ATP(4-) [cytosol] + (E)-4-(trimethylammonio)but-2-enoate [periplasm] + H2O [cytosol] -> ADP(3-) [cytosol] + (E)-4-(trimethylammonio)but-2-enoate [cytosol] + hydron [cytosol] + phosphate [cytosol]. crotonobetaine transport via ABC system (periplasm), encoded by LEGNKFKD_01039 and LEGNKFKD_01040 and LEGNKFKD_01038.
- ATP(4-) [cytosol] + H2O [cytosol] + D-ribofuranose [periplasm] -> ADP(3-) [cytosol] + hydron [cytosol] + phosphate [cytosol] + D-ribofuranose [cytosol]. D-ribose transport via ABC system (periplasm) (EC 3.6.3.17), encoded by (LEGNKFKD_03876 and LEGNKFKD_03878 and LEGNKFKD_03877 and LEGNKFKD_03875) or (LEGNKFKD_04370 and LEGNKFKD_04369 and LEGNKFKD_04371 and LEGNKFKD_04372) or (LEGNKFKD_04024 and LEGNKFKD_04026 and LEGNKFKD_04025).
- sn-glycerol 3-phosphate(2-) [periplasm] + phosphate [cytosol] -> sn-glycerol 3-phosphate(2-) [cytosol] + phosphate [periplasm]. Glycerol-3-phosphate : phosphate antiporter (periplasm), encoded by LEGNKFKD_01447.
- glycolate [periplasm] + sodium(1+) [periplasm] -> glycolate [cytosol] + sodium(1+) [cytosol]. glycolate transport via sodium symport (periplasm), encoded by LEGNKFKD_04047.
- glycerol [cytosol] <-> glycerol [periplasm]. glycerol transport via channel (periplasm), encoded by LEGNKFKD_04190.
- H2O [periplasm] <-> H2O [cytosol]. H2O transport via diffusion (periplasm), encoded by LEGNKFKD_02795.
- ATP(4-) [cytosol] + L-glutamine [periplasm] + H2O [cytosol] -> ADP(3-) [cytosol] + L-glutamine [cytosol] + hydron [cytosol] + phosphate [cytosol]. L-glutamine transport via ABC system (periplasm) (EC 3.6.3.21), encoded by LEGNKFKD_02859 and LEGNKFKD_02861 and LEGNKFKD_02860.
- ATP(4-) [cytosol] + L-glutamate(1-) [periplasm] + H2O [cytosol] -> ADP(3-) [cytosol] + L-glutamate(1-) [cytosol] + hydron [cytosol] + phosphate [cytosol]. L-glutamate transport via ABC system (periplasm) (EC 3.6.3.21), encoded by LEGNKFKD_03088 and LEGNKFKD_03086 and LEGNKFKD_03087 and LEGNKFKD_03089.
- ATP(4-) [cytosol] + H2O [cytosol] + L-histidine zwitterion [periplasm] -> ADP(3-) [cytosol] + hydron [cytosol] + L-histidine zwitterion [cytosol] + phosphate [cytosol]. L-histidine transport via ABC system (periplasm) (EC 3.6.3.21), encoded by LEGNKFKD_01381 and LEGNKFKD_01382 and LEGNKFKD_01380 and LEGNKFKD_01379.
- L-glutamate(1-) [periplasm] + sodium(1+) [periplasm] -> L-glutamate(1-) [cytosol] + sodium(1+) [cytosol]. Na+/glutamate symport (periplasm), encoded by LEGNKFKD_00052.
- D-glyceraldehyde [periplasm] <-> D-glyceraldehyde [cytosol]. Glyceraldehyde facilitated diffusion (periplasm), encoded by LEGNKFKD_04190.
- D-glucopyranose [periplasm] + phosphonatoenolpyruvate [cytosol] -> D-glucopyranose 6-phosphate(2-) [cytosol] + pyruvate [cytosol]. D-glucose transport via PEP:Pyr PTS (periplasm), encoded by (LEGNKFKD_02089 and LEGNKFKD_01279 and LEGNKFKD_01277 and LEGNKFKD_01278) or (LEGNKFKD_02564 and LEGNKFKD_01278 and LEGNKFKD_01279 and LEGNKFKD_01277) or (LEGNKFKD_01889 and LEGNKFKD_01279 and LEGNKFKD_01890 and LEGNKFKD_01891 and LEGNKFKD_01278).
- carbamimidic acid [periplasm] <-> carbamimidic acid [cytosol]. Urea transport via facilitate diffusion (periplasm), encoded by LEGNKFKD_04190.
- ATP(4-) [cytosol] + sn-glycerol 3-phosphate(2-) [periplasm] + H2O [cytosol] -> ADP(3-) [cytosol] + sn-glycerol 3-phosphate(2-) [cytosol] + hydron [cytosol] + phosphate [cytosol]. sn-Glycerol 3-phosphate transport via ABC system (periplasm) (EC 3.6.3.20), encoded by LEGNKFKD_00290 and LEGNKFKD_00291 and LEGNKFKD_00289 and LEGNKFKD_00292.
- ATP(4-) [cytosol] + alpha-D-galactose [periplasm] + H2O [cytosol] -> ADP(3-) [cytosol] + alpha-D-galactose [cytosol] + hydron [cytosol] + phosphate [cytosol]. D-galactose transport via ABC system (periplasm) (EC 3.6.3.17), encoded by (LEGNKFKD_01542 and LEGNKFKD_01541 and LEGNKFKD_01540) or (LEGNKFKD_03878 and LEGNKFKD_03876 and LEGNKFKD_03877 and LEGNKFKD_03875).
- arsenite(3-) [cytosol] + ATP(4-) [cytosol] + H2O [cytosol] -> ADP(3-) [cytosol] + arsenite(3-) [periplasm] + hydron [cytosol] + phosphate [cytosol]. arsenite efflux via ATP hydrolysis (periplasm) (EC 3.6.3.16), encoded by LEGNKFKD_00238.
- cellobiose [extracellular space] + phosphonatoenolpyruvate [cytosol] -> 6-phosphonato-beta-D-glucosyl-(1->4)-D-glucose(2-) [cytosol] + pyruvate [cytosol]. cellobiose transport via PEP:Pyr PTS, encoded by (LEGNKFKD_01002 and LEGNKFKD_01278 and LEGNKFKD_01279) or (LEGNKFKD_01278 and LEGNKFKD_01970 and LEGNKFKD_01971 and LEGNKFKD_01972 and LEGNKFKD_01279).
- D-mannopyranose [periplasm] + phosphonatoenolpyruvate [cytosol] -> alpha-D-mannose 6-phosphate(2-) [cytosol] + pyruvate [cytosol]. D-mannose transport via PEP:Pyr PTS (periplasm), encoded by LEGNKFKD_01889 and LEGNKFKD_01890 and LEGNKFKD_01891 and LEGNKFKD_01278 and LEGNKFKD_01279.
- maltose [periplasm] + phosphonatoenolpyruvate [cytosol] -> alpha-maltose 6'-phosphate(2-) [cytosol] + pyruvate [cytosol]. maltose transport via PEP:Pyr PTS (periplasm), encoded by LEGNKFKD_02089 and LEGNKFKD_01277 and LEGNKFKD_01279 and LEGNKFKD_01278.
- ATP(4-) [cytosol] + D-cysteine zwitterion [periplasm] + H2O [cytosol] -> ADP(3-) [cytosol] + D-cysteine zwitterion [cytosol] + hydron [cytosol] + phosphate [cytosol]. D-cysteine uptake via ABC system (periplasm), no gene assigned.
- ATP(4-) [cytosol] + D-glucopyranose [periplasm] + H2O [cytosol] -> ADP(3-) [cytosol] + D-glucopyranose [cytosol] + hydron [cytosol] + phosphate [cytosol]. D-glucose transport via ABC system (periplasm) (EC 3.6.3.17), encoded by LEGNKFKD_01541 and LEGNKFKD_01542 and LEGNKFKD_01540.
- O-acetyl-L-serine [cytosol] -> O-acetyl-L-serine [periplasm]. O-Acetyl-L-serine export via facilitated transport, encoded by LEGNKFKD_01108 or LEGNKFKD_02149.
- ATP(4-) [cytosol] + sn-glycero-3-phosphoglycerol(1-) [periplasm] + H2O [cytosol] -> ADP(3-) [cytosol] + sn-glycero-3-phosphoglycerol(1-) [cytosol] + hydron [cytosol] + phosphate [cytosol]. sn-glycerol-3-phosphoglycerol transport via ABC system (periplasm), encoded by LEGNKFKD_00292 and LEGNKFKD_00291 and LEGNKFKD_00289 and LEGNKFKD_00290.
- ATP(4-) [cytosol] + 1-(sn-glycero-3-O-phosphonato)-1D-myo-inositol [periplasm] + H2O [cytosol] -> ADP(3-) [cytosol] + 1-(sn-glycero-3-O-phosphonato)-1D-myo-inositol [cytosol] + hydron [cytosol] + phosphate [cytosol]. sn-glycerol-3-phosphoethanolamine transport via ABC system (periplasm), encoded by LEGNKFKD_00292 and LEGNKFKD_00291 and LEGNKFKD_00289 and LEGNKFKD_00290.
- ATP(4-) [cytosol] + sn-glycero-3-phosphoserine(1-) [periplasm] + H2O [cytosol] -> ADP(3-) [cytosol] + sn-glycero-3-phosphoserine(1-) [cytosol] + hydron [cytosol] + phosphate [cytosol]. sn-glycerol-3-phosphoserine transport via ABC system (periplasm), encoded by LEGNKFKD_00292 and LEGNKFKD_00291 and LEGNKFKD_00289 and LEGNKFKD_00290.
- ATP(4-) [cytosol] + H2O [cytosol] + 1,2-dihexadecanoyl-sn-glycerol-3-phosphate(2-) [cytosol] -> ADP(3-) [cytosol] + hydron [cytosol] + 1,2-dihexadecanoyl-sn-glycerol-3-phosphate(2-) [periplasm] + phosphate [cytosol]. phosphatidate transport via ABC system (n-C16:0, periplasm), encoded by LEGNKFKD_02754.
- D-alanyl-D-alanine zwitterion [periplasm] + ATP(4-) [cytosol] + H2O [cytosol] -> ADP(3-) [cytosol] + D-alanyl-D-alanine zwitterion [cytosol] + hydron [cytosol] + phosphate [cytosol]. D-alanyl-D-alanine (DalaDala) transport via ABC system (periplasm), encoded by LEGNKFKD_00192 and LEGNKFKD_00195 and LEGNKFKD_00194 and LEGNKFKD_00197 and LEGNKFKD_00196.
- ATP(4-) [cytosol] + glycerophosphatidylethanolamine [periplasm] + H2O [cytosol] -> ADP(3-) [cytosol] + glycerophosphatidylethanolamine [cytosol] + hydron [cytosol] + phosphate [cytosol]. sn-glycerol-3-phosphoethanolamine transport via ABC system (periplasm), encoded by LEGNKFKD_00292 and LEGNKFKD_00291 and LEGNKFKD_00289 and LEGNKFKD_00290.
- ATP(4-) [cytosol] + choline alfoscerate [periplasm] + H2O [cytosol] -> ADP(3-) [cytosol] + choline alfoscerate [cytosol] + hydron [cytosol] + phosphate [cytosol]. sn-glycerol-3-phosphocholine transport via ABC system (periplasm), encoded by LEGNKFKD_00292 and LEGNKFKD_00291 and LEGNKFKD_00289 and LEGNKFKD_00290.
- 1,2-di-(7Z-tetradecenoyl)-sn-glycerol [periplasm] -> 1,2-di-(7Z-tetradecenoyl)-sn-glycerol [cytosol]. 1,2 diacylglycerol transport via flipping (periplasm to cytoplasm, n-C14:1), no gene assigned.
- ATP(4-) [cytosol] + H2O [cytosol] + L-prolinylglycine zwitterion [periplasm] -> ADP(3-) [cytosol] + hydron [cytosol] + phosphate [cytosol] + L-prolinylglycine zwitterion [cytosol]. L-Prolinylglycine (Pro-Gly) transport via ABC system (periplasm), encoded by LEGNKFKD_00192 and LEGNKFKD_00195 and LEGNKFKD_00197 and LEGNKFKD_00196 and LEGNKFKD_00194.
- beta-D-fructofuranose [periplasm] + phosphonatoenolpyruvate [cytosol] -> beta-D-fructofuranose 6-phosphate(2-) [cytosol] + pyruvate [cytosol]. Fructose transport via PEP:Pyr PTS (f6p generating) (periplasm), encoded by LEGNKFKD_01890 and LEGNKFKD_01891 and LEGNKFKD_01278 and LEGNKFKD_01889 and LEGNKFKD_01279.
- D-glucopyranose 6-phosphate(2-) [periplasm] + 2 phosphate [cytosol] -> D-glucopyranose 6-phosphate(2-) [cytosol] + 2 phosphate [periplasm]. Glucose-6-phosphate transport via phosphate antiport (periplasm), encoded by LEGNKFKD_00037.
- (S)-propane-1,2-diol [periplasm] <-> (S)-propane-1,2-diol [cytosol]. (S)-Propane-1,2-diol facilitated transport (periplasm), no gene assigned.
- 2-ammonio-2-deoxy-D-glucopyranose [periplasm] + phosphonatoenolpyruvate [cytosol] -> alpha-D-glucosamine 6-phosphate(1-) [cytosol] + pyruvate [cytosol]. D-glucosamine transport via PEP:Pyr PTS (periplasm), encoded by LEGNKFKD_01279 and LEGNKFKD_01278 and LEGNKFKD_01889 and LEGNKFKD_01891 and LEGNKFKD_01890.
- (R)-propane-1,2-diol [periplasm] <-> (R)-propane-1,2-diol [cytosol]. (R)-Propane-1,2-diol facilitated transport (periplasm), no gene assigned.
- ATP(4-) [cytosol] + H2O [cytosol] + (KDO)2-lipid IVA(6-) [cytosol] -> ADP(3-) [cytosol] + hydron [cytosol] + (KDO)2-lipid IVA(6-) [periplasm] + phosphate [cytosol]. KDO(2)-lipid IV A transport via ABC system (periplasm), encoded by LEGNKFKD_02754.
- beta-D-fructofuranose 6-phosphate(2-) [periplasm] + 2 phosphate [cytosol] -> beta-D-fructofuranose 6-phosphate(2-) [cytosol] + 2 phosphate [periplasm]. Fructose-6-phosphate transport via phosphate antiport (periplasm), encoded by LEGNKFKD_00037.
- propanal [cytosol] <-> propanal [periplasm]. propanal transport via channel (periplasm), no gene assigned.
- alpha-D-glucosamine 6-phosphate(1-) [periplasm] + 2 phosphate [cytosol] -> alpha-D-glucosamine 6-phosphate(1-) [cytosol] + 2 phosphate [periplasm]. D-Glucosamine 6-phosphate transport via phosphate antiport (periplasm), encoded by LEGNKFKD_00037.
- ATP(4-) [cytosol] + H2O [cytosol] + 1,2-dihexadecanoyl-sn-glycero-3-phosphoethanolamine zwitterion [cytosol] -> ADP(3-) [cytosol] + hydron [cytosol] + 1,2-dihexadecanoyl-sn-glycero-3-phosphoethanolamine zwitterion [periplasm] + phosphate [cytosol]. phosphatidylethanolamine transport via ABC system (n-C16:0, periplasm), encoded by LEGNKFKD_02754.
- 1,2 ditetradecanoylglycerol [periplasm] -> 1,2 ditetradecanoylglycerol [cytosol]. 1,2 diacylglycerol transport via flipping (periplasm to cytoplasm, n-C14:0), no gene assigned.
- 1,2-dipalmitoyl-sn-glycerol [periplasm] -> 1,2-dipalmitoyl-sn-glycerol [cytosol]. 1,2 diacylglycerol transport via flipping (periplasm to cytoplasm, n-C16:0), no gene assigned.
- 1,2-dioctadecanoyl-sn-glycerol [periplasm] -> 1,2-dioctadecanoyl-sn-glycerol [cytosol]. 1,2 diacylglycerol transport via flipping (periplasm to cytoplasm, n-C18:0), no gene assigned.
- ATP(4-) [cytosol] + H2O [cytosol] + 1,2-dimyrsitoylphosphatidate(2-) [cytosol] -> ADP(3-) [cytosol] + hydron [cytosol] + 1,2-dimyrsitoylphosphatidate(2-) [periplasm] + phosphate [cytosol]. phosphatidate transport via ABC system (n-C14:0, periplasm), encoded by LEGNKFKD_02754.
- 1,2-dilauroyl-sn-glycerol [periplasm] -> 1,2-dilauroyl-sn-glycerol [cytosol]. 1,2 diacylglycerol transport via flipping (periplasm to cytoplasm, n-C12:0), no gene assigned.
- PE(0:0/14:0) [periplasm] -> PE(0:0/14:0) [cytosol]. 2-Acyl-sn-glycero-3-phosphoethanolamine (n-C14:0) transporter via facilitated diffusion (periplasm), encoded by LEGNKFKD_00875.
- 2-hexadecanoyl-sn-glycero-3-phosphoethanolamine zwitterion [periplasm] -> 2-hexadecanoyl-sn-glycero-3-phosphoethanolamine zwitterion [cytosol]. 2-Acyl-sn-glycero-3-phosphoethanolamine (n-C16:0) transporter via facilitated diffusion (periplasm), encoded by LEGNKFKD_00875.
- 2-octadecanoyl-sn-glycero-3-phosphoethanolamine [periplasm] -> 2-octadecanoyl-sn-glycero-3-phosphoethanolamine [cytosol]. 2-Acyl-sn-glycero-3-phosphoethanolamine (n-C18:0) transporter via facilitated diffusion (periplasm), encoded by LEGNKFKD_00875.
- ATP(4-) [cytosol] + H2O [cytosol] + 1,2-distearoylphosphatidylethanolamine zwitterion [cytosol] -> ADP(3-) [cytosol] + hydron [cytosol] + 1,2-distearoylphosphatidylethanolamine zwitterion [periplasm] + phosphate [cytosol]. phosphatidylethanolamine transport via ABC system (n-C18:0, periplasm), encoded by LEGNKFKD_02754.
- ATP(4-) [cytosol] + L-cysteinylglycine zwitterion [periplasm] + H2O [cytosol] -> ADP(3-) [cytosol] + L-cysteinylglycine zwitterion [cytosol] + hydron [cytosol] + phosphate [cytosol]. L-Cysteinylglycine (Cys-Gly) transport via ABC system (periplasm), encoded by LEGNKFKD_00192 and LEGNKFKD_00195 and LEGNKFKD_00194 and LEGNKFKD_00197 and LEGNKFKD_00196.
- 1,2-di-palmitoleoyl-2-sn-glycerol [periplasm] -> 1,2-di-palmitoleoyl-2-sn-glycerol [cytosol]. 1,2 diacylglycerol transport via flipping (periplasm to cytoplasm, n-C16:1), no gene assigned.
- 1,2-di-[(11Z)-octadecenoyl]glycerol [periplasm] -> 1,2-di-[(11Z)-octadecenoyl]glycerol [cytosol]. 1,2 diacylglycerol transport via flipping (periplasm to cytoplasm, n-C18:1), no gene assigned.
- sodium(1+) [periplasm] + propionate [periplasm] -> sodium(1+) [cytosol] + propionate [cytosol]. Na+/Propionate symporter (periplasm), encoded by LEGNKFKD_02651.
- D-xylonate [periplasm] <-> D-xylonate [cytosol]. D-xylonate reversible tranposrt (periplasm), no gene assigned.
- 2-deoxy-D-glucopyranose [periplasm] + phosphonatoenolpyruvate [cytosol] -> 2-deoxy-D-glucopyranose 6-phosphate(2-) [cytosol] + pyruvate [cytosol]. 2-Deoxy-D-glucose transport via PEP:Pyr PTS (periplasm), encoded by LEGNKFKD_01279 and LEGNKFKD_01891 and LEGNKFKD_01889 and LEGNKFKD_01278 and LEGNKFKD_01890.
- hydroquinone O-beta-D-glucopyranoside [periplasm] + phosphonatoenolpyruvate [cytosol] -> arbutin 6-phosphate(2-) [cytosol] + pyruvate [cytosol]. arbutin transport via PEP:Pyr PTS (periplasm), encoded by (LEGNKFKD_04402 and LEGNKFKD_01278 and LEGNKFKD_01279) or (LEGNKFKD_01002 and LEGNKFKD_01278 and LEGNKFKD_01279).
- pyridoxal [periplasm] -> pyridoxal [cytosol]. pyridoxal import, no gene assigned.
- 2,3-diketogulonate [periplasm] + sodium(1+) [periplasm] -> 2,3-diketogulonate [cytosol] + sodium(1+) [cytosol]. Na+/ 2,3-Dioxo-L-gulonate symport (periplasm), encoded by LEGNKFKD_00157 and LEGNKFKD_00155 and LEGNKFKD_00156.
- pyridoxine [periplasm] -> pyridoxine [cytosol]. pyridoxine import, no gene assigned.
- pyridoxaminium(1+) [periplasm] -> pyridoxaminium(1+) [cytosol]. pyridoxamine import, no gene assigned.
- N,N'-diacetylchitobiose [periplasm] + phosphonatoenolpyruvate [cytosol] -> diacetylchitobiose-6'-phosphate(2-) [cytosol] + pyruvate [cytosol]. chitobiose transport via PEP:Pyr PTS (periplasm), encoded by LEGNKFKD_01970 and LEGNKFKD_01971 and LEGNKFKD_01972 and LEGNKFKD_01279 and LEGNKFKD_01278.
- fluoride [cytosol] -> fluoride [periplasm]. F- efflux transport, encoded by LEGNKFKD_03119.
- (-)-quinic acid [periplasm] <-> (-)-quinic acid [cytosol]. Quinate transport (periplasm), no gene assigned.
- ATP(4-) [cytosol] + glycerol 2-phosphate(2-) [periplasm] + H2O [cytosol] -> ADP(3-) [cytosol] + glycerol 2-phosphate(2-) [cytosol] + hydron [cytosol] + phosphate [cytosol]. sn-Glycerol 2-phosphate transport via ABC system (periplasm), encoded by LEGNKFKD_00292 and LEGNKFKD_00289 and LEGNKFKD_00291 and LEGNKFKD_00290.
- L-cystine [cytosol] -> L-cystine [periplasm]. cystine efflux transport, encoded by LEGNKFKD_04174.
- pseudouridine [periplasm] -> pseudouridine [cytosol]. pseudouridine transport via permease, encoded by LEGNKFKD_01526.
- methane [cytosol] -> methane [periplasm]. Methane Transport(periplasm), no gene assigned.
- copper(1+) [cytosol] -> copper(1+) [periplasm]. copper transport out via permease (no H+), encoded by LEGNKFKD_00454 or LEGNKFKD_03247 or LEGNKFKD_02351 or LEGNKFKD_03170 or LEGNKFKD_03950 or LEGNKFKD_00811 or LEGNKFKD_02862.
- CO2 [periplasm] <-> CO2 [cytosol]. CO2 transporter via diffusion (periplasm), spontaneous (no gene).
- acetaldehyde [periplasm] <-> acetaldehyde [cytosol]. acetaldehyde reversible transport (periplasm), spontaneous (no gene).
- formaldehyde [periplasm] <-> formaldehyde [cytosol]. formaldehyde transport via diffusion (periplasm), spontaneous (no gene).
- hydrogen sulfide [cytosol] -> hydrogen sulfide [periplasm]. h2s transport (periplasm), spontaneous (no gene).
- dihydrogen [periplasm] <-> dihydrogen [cytosol]. hydrogen transport diffusion (periplasm), spontaneous (no gene).
- methanol [periplasm] <-> methanol [cytosol]. Methanol reversible transport via diffusion (periplasm), spontaneous (no gene).
- ethanol [periplasm] <-> ethanol [cytosol]. ethanol reversible transport via diffusion (periplasm), spontaneous (no gene).
- dimethyl sulfoxide [periplasm] <-> dimethyl sulfoxide [cytosol]. Dimethyl sulfoxide transport via diffusion (periplasm), spontaneous (no gene).
- galactitol [periplasm] + phosphonatoenolpyruvate [cytosol] -> galactitol 1-phosphate(2-) [cytosol] + pyruvate [cytosol]. Galactitol transport via PEP:Pyr PTS (periplasm), encoded by GAP.
- 3-sulfopropanediol(1-) [cytosol] -> 3-sulfopropanediol(1-) [periplasm]. 2,3-dihydroxypropane 1-sulfonate transporter, encoded by GAP.
- 6-sulfo-alpha-D-quinovose(1-) [periplasm] -> 6-sulfo-alpha-D-quinovose(1-) [cytosol]. sulfoquinovose transporter, encoded by GAP.
- ATP(4-) [cytosol] + H2O [cytosol] + methylphosphonate(1-) [periplasm] -> ADP(3-) [cytosol] + hydron [cytosol] + methylphosphonate(1-) [cytosol] + phosphate [cytosol]. methylpshophonic acid abc transporter, encoded by GAP.
- ATP(4-) [cytosol] + H2O [cytosol] + L-valine zwitterion [periplasm] -> ADP(3-) [cytosol] + hydron [cytosol] + phosphate [cytosol] + L-valine zwitterion [cytosol]. L-valine transport via ABC system (periplasm), encoded by LEGNKFKD_00285 and LEGNKFKD_00286 and LEGNKFKD_00282 and LEGNKFKD_00287 and LEGNKFKD_00288.
- hydron [periplasm] + L-valine zwitterion [cytosol] -> hydron [cytosol] + L-valine zwitterion [periplasm]. L-valine transport out via proton antiport (periplasm), encoded by (LEGNKFKD_01035 and LEGNKFKD_01036) or LEGNKFKD_03970.
- hydron [periplasm] + L-valine zwitterion [periplasm] -> hydron [cytosol] + L-valine zwitterion [cytosol]. L-valine reversible transport via proton symport (periplasm), encoded by LEGNKFKD_03310.
- L-alanine [periplasm] + ATP(4-) [cytosol] + H2O [cytosol] -> ADP(3-) [cytosol] + L-alanine [cytosol] + hydron [cytosol] + phosphate [cytosol]. L-alanine transport via ABC system (periplasm), encoded by LEGNKFKD_00288 and LEGNKFKD_00286 and LEGNKFKD_00287 and LEGNKFKD_00282 and LEGNKFKD_00285.
- L-alanine [cytosol] -> L-alanine [periplasm]. L-alanine export via facilited diffusion, encoded by LEGNKFKD_01047.
- L-alanine [periplasm] + sodium(1+) [periplasm] -> L-alanine [cytosol] + sodium(1+) [cytosol]. L-alanine transport in via sodium symport (periplasm), encoded by LEGNKFKD_03728.
- L-alanine [periplasm] + hydron [periplasm] -> L-alanine [cytosol] + hydron [cytosol]. L-alanine transport in via proton symport (periplasm), encoded by LEGNKFKD_03896 or LEGNKFKD_03981.
- ATP(4-) [cytosol] + L-cysteine zwitterion [periplasm] + H2O [cytosol] -> ADP(3-) [cytosol] + L-cysteine zwitterion [cytosol] + hydron [cytosol] + phosphate [cytosol]. L-cysteine uptake via ABC system (periplasm) (EC 3.6.3.21), encoded by LEGNKFKD_01755 and LEGNKFKD_01753 and LEGNKFKD_01756.
- ATP(4-) [cytosol] + L-cysteine zwitterion [cytosol] + H2O [cytosol] -> ADP(3-) [cytosol] + L-cysteine zwitterion [periplasm] + hydron [cytosol] + phosphate [cytosol]. L-cysteine export via ABC system (cytoplasm to periplasm) (EC 3.6.3.21), encoded by LEGNKFKD_02783 and LEGNKFKD_02784.
- L-cysteine zwitterion [cytosol] -> L-cysteine zwitterion [periplasm]. L-cysteine export via facilitated transport, encoded by LEGNKFKD_01108 or LEGNKFKD_02149.
- ATP(4-) [cytosol] + H2O [cytosol] + L-leucine zwitterion [periplasm] -> ADP(3-) [cytosol] + hydron [cytosol] + L-leucine zwitterion [cytosol] + phosphate [cytosol]. L-leucine transport via ABC system (periplasm), encoded by (LEGNKFKD_00287 and LEGNKFKD_00282 and LEGNKFKD_00285 and LEGNKFKD_00288 and LEGNKFKD_00286) or (LEGNKFKD_00284 and LEGNKFKD_00286 and LEGNKFKD_00287 and LEGNKFKD_00285 and LEGNKFKD_00288).
- hydron [periplasm] + L-leucine zwitterion [cytosol] -> hydron [cytosol] + L-leucine zwitterion [periplasm]. L-leucine transport out via proton antiport (periplasm), encoded by LEGNKFKD_01911 or LEGNKFKD_03970.
- hydron [periplasm] + L-leucine zwitterion [periplasm] -> hydron [cytosol] + L-leucine zwitterion [cytosol]. L-leucine reversible transport via proton symport (periplasm), encoded by LEGNKFKD_03310.
- ATP(4-) [cytosol] + H2O [cytosol] + L-methionine [periplasm] -> ADP(3-) [cytosol] + hydron [cytosol] + L-methionine [cytosol] + phosphate [cytosol]. L-methionine transport via ABC system (periplasm), encoded by LEGNKFKD_03541 and LEGNKFKD_03542 and LEGNKFKD_03540.
- hydron [periplasm] + L-methionine [cytosol] -> hydron [cytosol] + L-methionine [periplasm]. L-methionine tranport out via proton antiport (periplasm), encoded by LEGNKFKD_01911 or LEGNKFKD_03970.
- sodium(1+) [periplasm] + L-serine [periplasm] -> sodium(1+) [cytosol] + L-serine [cytosol]. L-serine via sodium symport (periplasm), encoded by LEGNKFKD_00661.
- L-serine [cytosol] -> L-serine [periplasm]. L-serine export via facilitated transport, encoded by LEGNKFKD_02149.
- hydron [periplasm] + L-serine [periplasm] -> hydron [cytosol] + L-serine [cytosol]. L-serine reversible transport via proton symport (periplasm), encoded by LEGNKFKD_00915 or LEGNKFKD_00634.
- ATP(4-) [cytosol] + H2O [cytosol] + L-isoleucine zwitterion [periplasm] -> ADP(3-) [cytosol] + hydron [cytosol] + L-isoleucine zwitterion [cytosol] + phosphate [cytosol]. L-isoleucine transport via ABC system (periplasm), encoded by LEGNKFKD_00286 and LEGNKFKD_00287 and LEGNKFKD_00282 and LEGNKFKD_00285 and LEGNKFKD_00288.
- hydron [periplasm] + L-isoleucine zwitterion [cytosol] -> hydron [cytosol] + L-isoleucine zwitterion [periplasm]. L-isoleucine transport out via proton antiport (periplasm), encoded by LEGNKFKD_03970.
- hydron [periplasm] + L-isoleucine zwitterion [periplasm] -> hydron [cytosol] + L-isoleucine zwitterion [cytosol]. L-isoleucine reversible transport via proton symport (periplasm), encoded by LEGNKFKD_03310.
- ATP(4-) [cytosol] + H2O [cytosol] + spermidine(3+) [periplasm] -> ADP(3-) [cytosol] + hydron [cytosol] + phosphate [cytosol] + spermidine(3+) [cytosol]. spermidine transport via ABC system (periplasm) (EC 3.6.3.31), encoded by (LEGNKFKD_02541 and LEGNKFKD_02539 and LEGNKFKD_02540 and LEGNKFKD_02538) or (LEGNKFKD_02249 and LEGNKFKD_02250 and LEGNKFKD_02251 and LEGNKFKD_02252).
- hydron [periplasm] + spermidine(3+) [cytosol] -> hydron [cytosol] + spermidine(3+) [periplasm]. spermidine transport out via proton antiport (periplasm), encoded by LEGNKFKD_02114 and LEGNKFKD_02115.
- ATP(4-) [cytosol] + glutathionate(1-) [periplasm] + H2O [cytosol] -> ADP(3-) [cytosol] + glutathionate(1-) [cytosol] + hydron [cytosol] + phosphate [cytosol]. Reduced glutathione via ABC system (periplasm), encoded by LEGNKFKD_02839 and LEGNKFKD_02840 and LEGNKFKD_02841 and LEGNKFKD_02838.
- ATP(4-) [cytosol] + glutathionate(1-) [cytosol] + H2O [cytosol] -> ADP(3-) [cytosol] + glutathionate(1-) [periplasm] + hydron [cytosol] + phosphate [cytosol]. glutathione export via ABC system (cytoplasm to periplasm), encoded by LEGNKFKD_02784 and LEGNKFKD_02783.
- glycine [periplasm] + sodium(1+) [periplasm] -> glycine [cytosol] + sodium(1+) [cytosol]. glycine transport in via sodium symport (periplasm), encoded by LEGNKFKD_03728.
- glycine [cytosol] <-> glycine [periplasm]. glycine transport via facillitated diffusion, encoded by LEGNKFKD_04190.
- glycine [periplasm] + hydron [periplasm] -> glycine [cytosol] + hydron [cytosol]. glycine transport in via proton symport (periplasm), encoded by LEGNKFKD_01908 or LEGNKFKD_03896.
- beta-alanine [periplasm] + hydron [periplasm] -> beta-alanine [cytosol] + hydron [cytosol]. beta-alanine transport in via proton symport (periplasm), encoded by LEGNKFKD_03896.
- D-alanine [periplasm] + hydron [periplasm] -> D-alanine [cytosol] + hydron [cytosol]. D-alanine transport in via proton symport (periplasm), encoded by LEGNKFKD_03896.
- L-galactonate [periplasm] + hydron [periplasm] -> L-galactonate [cytosol] + hydron [cytosol]. L-galactonate transport via proton symport (periplasm), encoded by LEGNKFKD_03782.
- hydron [periplasm] + thymine [cytosol] -> hydron [cytosol] + thymine [periplasm]. thymine transport out via proton antiport (periplasm), no gene assigned.
- ethanolaminium(1+) [periplasm] + hydron [periplasm] -> ethanolaminium(1+) [cytosol] + hydron [cytosol]. ethanolamine transport in via proton symport, no gene assigned.
- L-alanyl-L-glutamate(1-) [periplasm] + hydron [periplasm] -> L-alanyl-L-glutamate(1-) [cytosol] + hydron [cytosol]. L-alanyl-L-glutamate transport in via proton symport (periplasm), encoded by LEGNKFKD_02075 or LEGNKFKD_00245 or LEGNKFKD_03981 or LEGNKFKD_03032.
- L-alanyl-D-glutamate(1-) [periplasm] + hydron [periplasm] -> L-alanyl-D-glutamate(1-) [cytosol] + hydron [cytosol]. L-alanyl-D-glutamate transport in via proton symport (periplasm), encoded by LEGNKFKD_03032 or LEGNKFKD_02075 or LEGNKFKD_00245 or LEGNKFKD_03981.
- biotinate [periplasm] + hydron [periplasm] -> biotinate [cytosol] + hydron [cytosol]. Biotin transport via proton symport (periplasm), no gene assigned.
- 3 hydron [periplasm] + D-tartrate(2-) [periplasm] -> 3 hydron [cytosol] + D-tartrate(2-) [cytosol]. D-tartrate transport via proton symport (3 H) (periplasm), encoded by LEGNKFKD_03989.
- (2R,4S)-2-methyltetrahydrofuran-2,3,3,4-tetrol [cytosol] -> (2R,4S)-2-methyltetrahydrofuran-2,3,3,4-tetrol [periplasm]. quorum signal AI-2 exporter, encoded by LEGNKFKD_02113.
- ATP(4-) [cytosol] + H2O [cytosol] + (2R,4S)-2-methyltetrahydrofuran-2,3,3,4-tetrol [periplasm] -> ADP(3-) [cytosol] + hydron [cytosol] + (2R,4S)-2-methyltetrahydrofuran-2,3,3,4-tetrol [cytosol] + phosphate [cytosol]. autoinducer-2 ABC transporter, encoded by LEGNKFKD_02172 and LEGNKFKD_02175 and LEGNKFKD_02173 and LEGNKFKD_02174.
- Cholate c [cytosol] + hydron [periplasm] -> Cholate c [periplasm] + hydron [cytosol]. cholate transport via proton antiport, encoded by LEGNKFKD_03790.
- 4-hydroxybenzoate [cytosol] + hydron [periplasm] -> 4-hydroxybenzoate [periplasm] + hydron [cytosol]. 4-hydroxybenzoate transport out via antiporter, encoded by LEGNKFKD_00505 and LEGNKFKD_00504.
- hydron [periplasm] + 7H-purine-2,6,8-triol [periplasm] -> hydron [cytosol] + 7H-purine-2,6,8-triol [cytosol]. uric acid transporter, encoded by LEGNKFKD_00849.
- hydron [periplasm] + uridine [periplasm] -> hydron [cytosol] + uridine [cytosol]. uridine transport in via proton symport (periplasm), encoded by GAP.
- fructosyllysine(1+) [periplasm] + hydron [periplasm] -> fructosyllysine(1+) [cytosol] + hydron [cytosol]. Fructoselysine transport via proton symport (periplasm), encoded by GAP.
- hydron [periplasm] + psicosyllysine(1+) [periplasm] -> hydron [cytosol] + psicosyllysine(1+) [cytosol]. psicoselysine transport via proton symport (periplasm), encoded by GAP.